A KEGG organism pathway
Organism: Synechocystis sp. PCC 6714 (Prokaryotes > Bacteria > Cyanobacteriota > Synechocystis)
Projected from a reference pathway through KEGG orthologs, so not all of it need apply to this organism.

## Reactions
- beta-Alanine => Pantothenate. ATP + (R)-Pantoate + beta-Alanine <=> AMP + Diphosphate + Pantothenate (R02473, EC 6.3.2.1). Catalysed by pantoate ligase / CMP/dCMP kinase: panC (D082_11030).
- L-Aspartate => beta-Alanine. L-Aspartate <=> beta-Alanine + CO2 (R00489, EC 4.1.1.11, 4.1.1.15). Catalysed by aspartate 1-decarboxylase: panD (D082_19650); glutamate decarboxylase: gad (D082_28720).
- 3-Aminopropanal => beta-Alanine. 3-Aminopropanal + NAD+ + H2O <=> beta-Alanine + NADH + H+ (R00904, EC 1.2.1.3). Catalysed by aldehyde dehydrogenase (NAD+): gabD (D082_21820).
- 4-Aminobutyraldehyde => 4-Aminobutanoate. 4-Aminobutyraldehyde + NAD+ + H2O <=> 4-Aminobutanoate + NADH + H+ (R02549, EC 1.2.1.3). Catalysed by aldehyde dehydrogenase (NAD+): gabD.

The pathway described above: beta-Alanine metabolism - Synechocystis sp. PCC 6714
KEGG pathway syj00410
Class: Metabolism > Metabolism of other amino acids
